iAsp (maureencarey/paradigm), a genome-scale metabolic model of an organism or community that the file does not name: subsystems with one or two reactions
The model file names no subsystems; reactions are grouped by the subsystem or pathway that their identifiers have in BiGG, VMH, KEGG or MetaCyc, so a group may be only a fragment of its pathway.

- ATP + H2O -> ADP + H+ + Phosphate in the cytoplasm. Nucleoside-triphosphatase (ATP) (EC 3.6.3.3, 3.6.3.38, 3.6.3.28, 3.6.3.21, 3.6.3.32, 3.6.3.34, 3.6.3.31, 3.6.3.20, 3.6.3.47, 3.6.3.41, 3.6.4.3, 3.6.4.7, 3.6.3.51, 3.6.4.1, 3.6.4.11, 3.6.3.6, 3.6.3.26, 3.6.3.7, 3.6.3.4, 3.6.3.49, 3.6.4.6, 3.6.4.9, 3.6.3.11, 3.6.1.3, 3.6.3.22, 3.6.3.5, 3.6.3.29, 3.6.3.18, 3.6.3.42, 3.6.3.17, 3.6.3.44, 3.6.3.19, 3.6.3.2, 3.6.3.25, 3.6.3.14, 3.6.4.8, 3.6.3.43, 3.6.3.30, 3.6.3.23, 3.6.3.8, 3.6.3.37, 3.6.3.15, 3.6.3.48, 3.6.3.36, 3.6.3.12, 3.6.4.4, 3.6.3.27, 3.6.3.24, 3.6.3.52, 3.6.3.1, 3.6.4.5, 3.6.3.54, 3.6.3.39, 3.6.1.8, 3.6.4.13, 3.6.3.10, 3.6.3.16, 3.6.1.15, 3.6.1.5, 3.6.4.2, 3.6.3.33, 3.6.3.50, 3.6.3.35, 3.6.4.12, 3.6.3.9, 3.6.3.40, 3.6.4.10, 3.6.3.53, 3.6.3.46), no gene assigned.
- ATP + H2O -> ADP + H+ + Phosphate in the cytoplasm. ATP maintenance requirement (EC 3.6.3.3, 3.6.3.38, 3.6.3.28, 3.6.3.21, 3.6.3.32, 3.6.3.34, 3.6.3.31, 3.6.3.20, 3.6.3.47, 3.6.3.41, 3.6.4.3, 3.6.4.7, 3.6.3.51, 3.6.4.1, 3.6.4.11, 3.6.3.6, 3.6.3.26, 3.6.3.7, 3.6.3.4, 3.6.3.49, 3.6.4.6, 3.6.4.9, 3.6.3.11, 3.6.1.3, 3.6.3.22, 3.6.3.5, 3.6.3.29, 3.6.3.18, 3.6.3.42, 3.6.3.17, 3.6.3.44, 3.6.3.19, 3.6.3.2, 3.6.3.25, 3.6.3.14, 3.6.4.8, 3.6.3.43, 3.6.3.30, 3.6.3.23, 3.6.3.8, 3.6.3.37, 3.6.3.15, 3.6.3.48, 3.6.3.36, 3.6.3.12, 3.6.4.4, 3.6.3.27, 3.6.3.24, 3.6.3.52, 3.6.3.1, 3.6.4.5, 3.6.3.54, 3.6.3.39, 3.6.1.8, 3.6.4.13, 3.6.3.10, 3.6.3.16, 3.6.1.15, 3.6.1.5, 3.6.4.2, 3.6.3.33, 3.6.3.50, 3.6.3.35, 3.6.4.12, 3.6.3.9, 3.6.3.40, 3.6.4.10, 3.6.3.53, 3.6.3.46), encoded by A8A55_0128 or A8A55_0345 or A8A55_0984 or A8A55_1138 or A8A55_1152 or A8A55_1380 or A8A55_3316.
Subsystem: Biomass and maintenance functions

- H2O + 5,10-Methenyltetrahydrofolate -> 5-Formyltetrahydrofolate + H+ in the cytoplasm. Tetrahydrofolate aminomethyltransferase (EC 2.1.2.10), no gene assigned.
- Folate + NADPH -> 7,8-Dihydrofolate + NADP+ in the cytoplasm. Folate reductase (EC 1.5.1.3), no gene assigned.
Subsystem: Folate Metabolism

- S-Adenosyl-L-methionine + L-Histidine -> N pai Methyl L histidine + S-Adenosyl-L-homocysteine + H+ in the cytoplasm. HnRNP arginine N methyltransferase (EC 2.1.1.-), no gene assigned.
Subsystem: Histidine metabolism

- UDP-N-acetyl-D-glucosamine -> UDP-N-acetyl-D-galactosamine in the cytoplasm. UDP-N-acetylglucosamine 4-epimerase (EC 5.1.3.2, 5.1.3.7), no gene assigned.
Subsystem: Aminosugar metabolism

- S-Adenosyl-L-methionine + Cis-octadec-11-enoyl-[acyl-carrier protein] (n-C18:1) -> S-Adenosyl-L-homocysteine + 19 carbon cyclopropane-ACP + H+ in the cytoplasm. C190cSN, no gene assigned.
- ATP + CoA + Decanoate (n-C10:0) -> AMP + Decanoyl-CoA (n-C10:0CoA) + Diphosphate in the cytoplasm. Butyrate Coenzyme A Ligase, no gene assigned.
Subsystem: Fatty acid synthesis

- L-Arginine [extracellular] + ATP [cytoplasm] + H2O [cytoplasm] -> ADP [cytoplasm] + L-Arginine [cytoplasm] + H+ [cytoplasm] + Phosphate [cytoplasm]. L-arginine transport via ABC system (EC 3.6.3.21), no gene assigned.
Subsystem: ATP-driven transport

- H2O + Phospho-di-myo-inositol 1,1' phosphate -> Di-myo-inositol 1,1' phosphate + Phosphate in the cytoplasm. Myo-inositol 1-phosphatase, no gene assigned.
Subsystem: Inositol Metabolism

- Acetate + ATP + CoA -> Acetyl-CoA + AMP + Diphosphate in the cytoplasm. Acetyl-CoA synthetase (EC 6.2.1.1), no gene assigned.
Subsystem: Pyruvate metabolism

- 2 Reduced glutathione + Hydrogen peroxide -> Oxidized glutathione + 2 H2O in the cytoplasm. Glutathione peridoxase (EC 1.11.1.9), no gene assigned.
Subsystem: Glutathione metabolism

- 2 H+ + 2 Superoxide anion -> Hydrogen peroxide + O2 in the cytoplasm. Superoxide dismutase (EC 1.15.1.1), no gene assigned.
Subsystem: ROS Detoxification

- Hydrogen peroxide + Reduced thioredoxin -> 2 H2O + Oxidized thioredoxin in the cytoplasm. Hydrogen peroxide reductase (thioredoxin) (EC 1.11.1.16, 1.11.1.15), no gene assigned.
Subsystem: Cofactor and Prosthetic Group Metabolism

- 2 5 diamino 6 ribitylamino 4 3H pyrimidinone 5 phosphate + H2O + H+ -> 5-Amino-6-(5'-phosphoribitylamino)uracil + Ammonium in the cytoplasm. 2 5 diamino 6 ribitylamino 4 3H  pyrimidinone 5  phosphate deaminase, no gene assigned.
Subsystem: Riboflavin metabolism

- ATP + CoA + Octadecadienoate n C182 -> AMP + Octadecynoyl CoA n C182CoA + Diphosphate in the cytoplasm. Fatty acid  CoA ligase  octadecynoate, no gene assigned.
Subsystem: Fatty acid biosynthesis

- H2O + UTP -> H+ + Phosphate + UDP in the cytoplasm. Nucleoside-triphosphatase (UTP) (EC 3.1.3.2, 3.6.1.5, 3.6.1.39, 3.6.1.15), no gene assigned.
- DTDP + H2O -> DTMP + H+ + Phosphate in the cytoplasm. DTDP phosphohydrolase (EC 3.6.1.5), no gene assigned.
Subsystem: Pyrimidine metabolism

- Beta-D-Fructose 6-phosphate + L-Glutamine -> D-Glucosamine 6-phosphate + L-Glutamate in the cytoplasm. L-glutamine:D-fructose-6-phosphate isomerase (deaminating) (EC 2.6.1.16), no gene assigned.
Subsystem: Amino sugar and nucleotide sugar metabolism

- L-Serine + 5,6,7,8-Tetrahydrofolate -> Glycine + H2O + 5,10-Methylenetetrahydrofolate in the cytoplasm. Glycine hydroxymethyltransferase, reversible (EC 2.1.2.1), no gene assigned.
Subsystem: Glycine and Serine Metabolism

- H2O + (R)-S-Lactoylglutathione -> Reduced glutathione + H+ + D-Lactate in the cytoplasm. Hydroxyacylglutathione hydrolase (EC 3.1.2.6), no gene assigned.
Subsystem: Methylglyoxal Metabolism

- Glycylpeptide + Tetradecanoyl-CoA (n-C14:0CoA) -> CoA + N Tetradecanoylglycylpeptide in the cytoplasm. Glycylpeptide N tetradecanoyltransferase (EC 2.3.1.97), no gene assigned.
Subsystem: Other Amino Acid Metabolism

- S-Adenosyl-L-methionine + Nicotinamide -> 1 Methylnicotinamide + S-Adenosyl-L-homocysteine in the cytoplasm. Nicotinamide N methyltransferase (EC 2.1.1.1), no gene assigned.
- H2O + Nicotinate D-ribonucleotide -> Nicotinate D-ribonucleoside + Phosphate in the cytoplasm. 5'-nucleotidase (EC 3.1.3.5, 3.1.3.-), encoded by A8A55_0207.
Subsystem: NAD Metabolism

- ATP + Bicarbonate + Pyruvate -> ADP + H+ + Oxaloacetate + Phosphate in the cytoplasm. Pyruvate carboxylase (EC 6.4.1.1), no gene assigned.
Subsystem: TCA cycle

- 4-Hydroxybenzoate + All-trans-Octaprenyl diphosphate (5 repeating units) -> 3 Hexaprenyl 4 hydroxybenzoate + Diphosphate in the cytoplasm. HBZOPT6, no gene assigned.
- 2-Octaprenyl-6-hydroxyphenol (5 repeating units) + S-Adenosyl-L-methionine -> 2-Octaprenyl-6-methoxyphenol (5 repeating units) + S-Adenosyl-L-homocysteine + H+ in the cytoplasm. OHPHM6n, no gene assigned.
Subsystem: Quinone Biosynthesis

- Nitrate + Reduced thioredoxin -> H2O + Nitrite + Oxidized thioredoxin in the cytoplasm. NTRARz, no gene assigned.
Subsystem: Nitrite metabolism

- N-Acetyl-D-glucosaminyl archaetidylinositol + H2O -> Acetate + Glucosaminyl archaetidyl-myo-inositol in the cytoplasm. AGAID, no gene assigned.
Subsystem: Lipid & Cell Wall Metabolism

- Folate + H+ + NADPH -> 7,8-Dihydrofolate + NADP+ in the cytoplasm. Folate reductase (EC 1.5.1.3), no gene assigned.
- 7,8-Dihydrofolate + H+ + NADH -> NAD+ + 5,6,7,8-Tetrahydrofolate in the cytoplasm. Dihydrofolate reductase (NAD+) (EC 1.5.1.3), no gene assigned.
Subsystem: One carbon pool by folate

- 45 UDP N acetyl D galactosamine + 45 UDP-D-glucuronate -> 45 H+ + Teichuronic acid GlcA GalNac 45 repeating unit + 45 UDP + 45 UMP in the cytoplasm. Teichuronic acid  n45   unlinked  GalNAc GlcA repeated, no gene assigned.
Subsystem: Cell wall

- H2O + Diphosphate -> H+ + 2 Phosphate in the cytoplasm. Inorganic diphosphatase (EC 3.6.1.1), no gene assigned.
- CO2 + H2O + Phosphoenolpyruvate -> H+ + Oxaloacetate + Phosphate in the cytoplasm. Phosphoenolpyruvate carboxylase (EC 4.1.1.31), no gene assigned.
Subsystem: Anaplerotic Reactions

- 2 H+ + Alpha-D-Ribose 5-phosphate + Uracil -> H2O + Pseudouridine 5 phosphate C9H11N2O9P in the cytoplasm. Pseudouridylate synthase, no gene assigned.
Subsystem: Translation

- L-Cysteine + 1-deoxy-D-xylulose + L-Tyrosine -> 4-Hydroxy-benzyl alcohol + 4-Methyl-5-(2-hydroxyethyl)-thiazole + CO2 + H2O + H+ + Ammonium + Pyruvate in the cytoplasm. THZSN, no gene assigned.
Subsystem: Thiamin Biosynthesis

- 5alpha-cholest-8-en-3beta-ol -> 5alpha-Cholest-7-en-3beta-ol in the cytoplasm. 5alpha-cholest-7-en-3beta-ol delta7-delta8-isomerase (EC 5.3.3.5), no gene assigned.
- Zymosterol -> 5alpha-Cholesta-7,24-dien-3beta-ol in the cytoplasm. Delta8,24-cholestadien-3beta-ol delta7-delta8-isomerase (EC 5.3.3.5), no gene assigned.
Subsystem: Cholesterol metabolism

- R Acetoin + CoA + NAD+ -> Acetaldehyde + Acetyl-CoA + H+ + NADH in the cytoplasm. Acetoin dehydrogenase, no gene assigned.
Subsystem: Alternate Carbon, Butanediol Metabolism

- CoA + H2O -> 2 H+ + Pantetheine 4'-phosphate + Adenosine 3',5'-bisphosphate in the cytoplasm. Acyl Carrier Protein Synthase (EC 3.6.1.-), encoded by A8A55_0010 or A8A55_0099 or A8A55_1386 or A8A55_1394 or A8A55_1595 or A8A55_1603 or A8A55_1934 or A8A55_3237.
Subsystem: Vitamins and Cofactor Biosynthesis

- Glycine + H+ + Lipoylprotein -> S Aminomethyldihydrolipoylprotein + CO2 in the cytoplasm. Glycine-cleavage complex (EC 1.4.4.2), encoded by A8A55_0030.
- Glycine + Lipoylprotein -> S Aminomethyldihydrolipoylprotein + CO2 in the cytoplasm. Glycine dehydrogenase (decarboxylating) (EC 1.4.4.2), encoded by A8A55_0030.
Subsystem: Glycine, serine and threonine metabolism

- 6-Pyruvoyl-5,6,7,8-tetrahydropterin + 2 H+ + 2 NADPH -> 2 NADP+ + Tetrahydrobiopterin in the cytoplasm. Sepiapterin reductase (EC 1.1.1.153), encoded by A8A55_0092.
Subsystem: Tetrahydrobiopterin

- N2-Acetyl-L-ornithine + H2O -> Acetate + L Ornithine in the cytoplasm. Acetylornithine deacetylase (EC 3.5.1.16, 3.5.1.14), encoded by A8A55_0146 or A8A55_2663.
Subsystem: Amino acids and related molecules

- Acetoacetate + Succinyl-CoA -> Acetoacetyl-CoA + Succinate in the cytoplasm. 3-oxoacid CoA-transferase (Succinyl-CoA: acetoacetate) (EC 2.8.3.5), encoded by A8A55_0578.
Subsystem: Central Metabolism

- 2,5-Diaminopyrimidine nucleoside triphosphate + 4 H+ -> 2,5-Diamino-6-(5-triphosphoryl-3,4-trihydroxy-2-oxopentyl)- amino-4-oxopyrimidine in the cytoplasm. GTP 7,8-8,9-dihydrolase Folate biosynthesis EC:3.5.4.16, encoded by A8A55_0876.
Subsystem: TETRAHYDROBIOPTERIN METABOLISM

- L-Cysteine + O2 -> 3-Sulfino-L-alanine + 2 H+ in the cytoplasm. Cysteine oxidase (EC 1.13.11.20), encoded by A8A55_0913.
Subsystem: Taurine and hypotaurine metabolism

- Fe2+ + Protoporphyrin -> H+ + Protoheme C34H30FeN4O4 in the cytoplasm. Heme B synthesis reaction (EC 4.99.1.1), encoded by A8A55_0955.
Subsystem: Coenzymes and prosthetic groups

- ATP + H2O + Selenide -> AMP + Phosphate + Selenophosphate in the cytoplasm. Selenophosphate synthase (EC 2.7.9.3), encoded by A8A55_1378.
- ATP + H2O + Selenide -> AMP + 2 H+ + Phosphate + Selenophosphate in the cytoplasm. Selenophosphate synthase (EC 2.7.9.3), encoded by A8A55_1378.
Subsystem: Selenoamino acid metabolism

- H2O + UDP-D-glucuronate -> D-Glucuronate + H+ + UDP in the cytoplasm. UDP-glucuronate glucuronohydrolase (EC 2.4.1.17), encoded by A8A55_2224.
Subsystem: Pentose and glucuronate interconversions

- (S)-2-Aminobutanoate + 2-Oxoglutarate -> 2-Oxobutanoate + L-Glutamate in the cytoplasm. Alanine Transaminase (EC 2.6.1.42), encoded by A8A55_3482.
Subsystem: UREA CYCLE

- (S)-3-Hydroxy-2-methylbutyryl-CoA + NAD+ -> 2-Methyl-3-acetoacetyl-CoA + H+ + NADH in the cytoplasm. 3 hydroxyacyl CoA dehydrogenase  2 Methylacetoacetyl CoA (EC 1.1.1.178, 1.1.1.35), no gene assigned.
- (S)-3-Hydroxyisobutyrate + NAD+ -> H+ + (S)-Methylmalonate semialdehyde + NADH in the cytoplasm. 3-Hydroxy-2-methylpropanoate:NAD+ oxidoreductase (EC 1.1.1.31, 1.1.1.35), no gene assigned.
Subsystem: Valine, leucine and isoleucine degradation

- H+ + NADH + Oxaloacetate -> L-Malate + NAD+ in the cytoplasm. MDHi2 (EC 1.1.1.299, 1.1.1.37), no gene assigned.
Subsystem: Vitamins & Cofactor Biosynthesis

- Phosphate [cytoplasm] -> Phosphate [extracellular]. Inorganic phosphate exchange, diffusion, no gene assigned.
Subsystem: Transport of unknown mechanism

- ATP + D-Glucose 1-phosphate -> ADPglucose + Diphosphate in the cytoplasm. Glucose-1-phosphate adenylyltransferase (chloroplast) (EC 2.7.7.27), encoded by A8A55_0231 or A8A55_1163.
Subsystem: Starch metabolism

- Heme O C49H56FeN4O5 + NADH + O2 -> H2O + Heme A C49H55FeN4O6 + NAD+ in the cytoplasm. Heme O monooxygenase  mitochondrial, no gene assigned.
- Fe2+ + Protoporphyrin -> Protoheme C34H30FeN4O4 in the cytoplasm. Ferrochelatase (EC 4.99.1.1), encoded by A8A55_0955.
Subsystem: Porphyrin and chlorophyll metabolism

- L-Glutamate + Phenylpyruvate -> 2-Oxoglutarate + L-Phenylalanine in the cytoplasm. L-Phenylalanine:2-oxoglutarate aminotransferase, chloroplast (EC 2.6.1.9, 2.6.1.57, 2.6.1.5, 2.6.1.1), no gene assigned.
Subsystem: Phenylalanine, tyrosine and tryptophan biosynthesis

- Dihydroxyacetone phosphate + D-Erythrose 4-phosphate -> Sedoheptulose 1,7-bisphosphate in the cytoplasm. Sedoheptulose 1,7-bisphosphate D-glyceraldehyde-3-phosphate-lyase (EC 4.1.2.13), no gene assigned.
Subsystem: Carbon fixation

- Asn(-b1)GlcNAc(4-b1)GlcNAc(4-b1)Man[(6-a1)Man[(6-a1)Man(2-a1)Man](3-a1)Man(2-a1)Man](3-a1)Man(2-a1)Man(2-a1)Man + H2O -> Asn(-b1)GlcNAc(4-b1)GlcNAc(4-b1)Man[(6-a1)Man[(6-a1)Man(2-a1)Man](3-a1)Man](3-a1)Man(2-a1)Man(2-a1)Man + D-Mannose in the cytoplasm. Mannosyl-oligosaccharide 1,2-alpha-mannosidase (asnglcnacglcnacman(man(manman)man)manmanman), no gene assigned.
Subsystem: High-mannose type N-glycan biosynthesis

- D-Erythrose 4-phosphate + D-Xylulose 5-phosphate -> Beta-D-Fructose 6-phosphate + Glyceraldehyde 3-phosphate in the cytoplasm. Transketolase 2 (EC 2.2.1.1), no gene assigned.
Subsystem: Pentose phosphate pathway;Carbon fixation

- 3 H2O + Hydrogen sulfide + 3 NADP+ -> 4 H+ + 3 NADPH + Sulfite in the cytoplasm. Sulfite reductase  NADPH2 (EC 1.8.1.2), no gene assigned.
Subsystem: Phosphate and sulfur

- CO2 + 5,10-Methylenetetrahydrofolate + NADH + Ammonium -> Glycine + NAD+ + 5,6,7,8-Tetrahydrofolate in the cytoplasm. Glycine cleavage system, cytosol (EC 1.4.4.2, 1.8.1.4, 2.1.2.10), no gene assigned.
Subsystem: Nitrogen metabolism

- CoA + 2 Oxidized ferredoxin + 3 H+ + Pyruvate -> Acetyl-CoA + CO2 + 2 Reduced ferredoxin in the cytoplasm. Pyruvate synthase (EC 1.2.7.1, 1.2.7.11), no gene assigned.
Subsystem: Pyruvate metabolism;CO2 fixation

- Beta-1,3/1,4-glucan (Barley, n=1500, Glc beta1->3,4 Glc) + 249 H2O -> 250 Beta-1,3/1,4-glucan (Barley, n=6, Glc beta1->3,4 Glc) in the extracellular. Glucan hydrolysis by beta-1,4- and beta-1,3 glucosidase, no gene assigned.
- Beta-1,3/1,4-glucan (Barley, n=6, Glc beta1->3,4 Glc) + 5 H2O -> 6 D-Glucose in the cytoplasm. Glucan hydrolysis by beta-1,4- and beta-1,3 glucosidase, no gene assigned.
Subsystem: Glucan Metabolism

- Formamide + H2O -> Formate + Ammonium in the cytoplasm. FORAMD (EC 3.5.1.49), no gene assigned.
Subsystem: Carbohydrates and related molecules

- Pyridoxamine + Pyruvate -> L-Alanine + Pyridoxal in the cytoplasm. Pyridoxamine-pyruvic transaminase, no gene assigned.
Subsystem: Vitamin B6 metabolism

- 2 H2O + Ammonium + 0.5 O2 + Pyridoxal -> 2 Hydrogen peroxide + Pyridoxamine in the cytoplasm. Pyridoxal oxidase (EC 1.4.3.5), no gene assigned.
Subsystem: Pyridoxine Metabolism

- 6 Reduced ferredoxin + 7 H+ + Sulfite -> 6 Oxidized ferredoxin + 3 H2O + Hydrogen sulfide in the cytoplasm. Ferredoxin-sulfite reductase, no gene assigned.
Subsystem: Amino acid metabolism: Cysteine and Methionine metabolism

- 3 H2O + L-Histidine -> Formamide + L-Glutamate + Ammonium in the cytoplasm. Histidine degradation to glu l, no gene assigned.
Subsystem: Amino acid metabolism: Histidine metabolism